133 (SBRG/bigg_models): genome-scale metabolic model of an organism or community that the file does not name
File 133.xml in the GitHub repository SBRG/bigg_models.

The model has 2697 reactions, 2309 metabolites and 1261 genes. Metabolites by compartment: cytosol 1067, extracellular 769, periplasm 473.

Subsystems (reactions, genes):
- Exchange and demand reactions: 343, 0
- Transport, Inner Membrane: 320, 232
- Transport, Outer Membrane Porin: 271, 6
- Glycerophospholipid Metabolism: 246, 24
- Cofactor and Prosthetic Group Biosynthesis: 226, 179
- Alternate Carbon Metabolism: 169, 137
- Nucleotide Salvage Pathway: 141, 78
- Cell Envelope Biosynthesis: 132, 48
- Inorganic Ion Transport and Metabolism: 118, 71
- Lipopolysaccharide Biosynthesis / Recycling: 56, 43
- Exchange: 56, 5
- Membrane Lipid Metabolism: 52, 14
- Oxidative Phosphorylation: 49, 85
- Transport, Outer Membrane: 46, 23
- Arginine and Proline Metabolism: 41, 40
- Murein Recycling: 38, 29
- Unassigned: 28, 34
- Purine and Pyrimidine Biosynthesis: 26, 22
- Transport: 26, 13
- Tyrosine, Tryptophan, and Phenylalanine Metabolism: 23, 24
- tRNA Charging: 22, 23
- Glycolysis/Gluconeogenesis: 22, 32
- Threonine and Lysine Metabolism: 19, 19
- Transport Outer Membrane Porin: 18, 3
- Valine, Leucine, and Isoleucine Metabolism: 16, 15
- Murein Biosynthesis: 15, 10
- Reactions with no subsystem: 14, 10
- Citric Acid Cycle: 14, 21
- Cysteine Metabolism: 14, 25
- Methionine Metabolism: 14, 13
- Glycine and Serine Metabolism: 14, 14
- Pentose Phosphate Pathway: 12, 12
- Inner Membrane: 11, 0
- Pyruvate Metabolism: 10, 22
- Alanine and Aspartate Metabolism: 10, 13
- Histidine Metabolism: 10, 9
- Methylglyoxal Metabolism: 9, 8
- Nitrogen Metabolism: 9, 14
- Folate Metabolism: 9, 10
- Anaplerotic Reactions: 8, 9
- Glutamate Metabolism: 5, 8
- Transport Inner Membrane: 5, 2
- Glyoxylate Metabolism: 4, 4
- Lysine Metabolism: 3, 3
- penicillin breakdown: 2, 3
- Lipopolysaccharide Biosynthesis Recycling: 2, 6
- Transport Outer Membrane: 1, 5
- Histidine metabolism: 1, 0
- Translation: 1, 1
- Glutamate metabolism: 1, 2
- Urea Cycle: 1, 3
- Tryptophan metabolism: 1, 1
- Benzoate degradation: 1, 1
- purine metabolism: 1, 1
- Alternate Carbon source: 1, 1
- Aromatic Acid Breakdown: 1, 3

Biomass reaction Ec_biomass_iJO1366_WT_53p95M: 0.004439 Phosphatidylglycerol (dihexadec-9-enoyl, n-C16:1) [cytosol] + 0.008151 core oligosaccharide lipid A [extracellular] + 5.5e-05 Undecaprenyl diphosphate [cytosol] + 0.000223 2-Demethylmenaquinol 8 [cytosol] + 0.000605 two disacharide linked murein units, tripeptide crosslinked tetrapeptide (A2pm->D-ala) (middle of chain) [periplasm] + 0.000223 Enterochelin [cytosol] + 7e-06 molybdopterin guanine dinucleotide [cytosol] + 0.004892 Phosphatidylglycerol (dihexadecanoyl, n-C16:0) [periplasm] + 0.008253 magnesium [cytosol] + 9.8e-05 Succinyl-CoA [cytosol] + 0.209684 L-Serine [cytosol] + 2.5e-05 [2Fe-2S] iron-sulfur cluster [cytosol] + 0.133993 L-Tyrosine [cytosol] + 0.000223 5-Methyltetrahydrofolate [cytosol] + 0.004957 phosphatidylethanolamine (dioctadec-11-enoyl, n-C18:1) [cytosol] + 0.000248 [4Fe-4S] iron-sulfur cluster [cytosol] + 0.499149 L-Alanine [cytosol] + 0.000223 Reduced glutathione [cytosol] + 3.1e-05 Malonyl-CoA [cytosol] + 0.209121 GTP [cytosol] + 0.03327 Putrescine [cytosol] + 0.004126 Sulfate [cytosol] + 0.000223 Menaquinol 8 [cytosol] + 0.437778 L-Leucine [cytosol] + 0.140101 UTP [cytosol] + 0.18569 potassium [cytosol] + 0.088988 L-Cysteine [cytosol] + 0.005381 two linked disacharide tetrapeptide murein units (uncrosslinked, middle of chain) [periplasm] + 0.000223 Pyridoxal 5'-phosphate [cytosol] + 0.000223 5,10-Methylenetetrahydrofolate [cytosol] + 0.234232 L-Aspartate [cytosol] + 3e-06 lipoate (protein bound) [cytosol] + 0.025612 dCTP [cytosol] + 0.012379 Ammonium [cytosol] + 0.000674 Cu2+ [cytosol] + 0.411184 L-Valine [cytosol] + 0.007428 Fe3+ [cytosol] + 0.000223 Adenosylcobalamin [cytosol] + 0.012366 phosphatidylethanolamine (dihexadecanoyl, n-C16:0) [cytosol] + 0.092056 L-Histidine [cytosol] + 0.005448 two disacharide linked murein units, tetrapeptide corsslinked tetrapeptide (A2pm->D-ala) (middle of chain) [periplasm] + 0.006388 Fe2+ [cytosol] + 0.000223 10-Formyltetrahydrofolate [cytosol] + 0.246506 L-Threonine [cytosol] + 0.004952 Chloride [cytosol] + 0.002288 Phosphatidylglycerol (dioctadec-11-enoyl, n-C18:1) [cytosol] + 0.000223 Thiamine diphosphate [cytosol] + 0.000658 Mn2+ [cytosol] + 0.000335 Nicotinamide adenine dinucleotide phosphate - reduced [cytosol] + 0.000223 Flavin adenine dinucleotide oxidized [cytosol] + 0.000673 three disacharide linked murein units (tetrapeptide crosslinked tetrapeptide (A2pm->D-ala) & tetrapeptide corsslinked tetrapeptide (A2pm->D-ala)) (middle of chain) [periplasm] + 0.012747 phosphatidylethanolamine (dioctadec-11-enoyl, n-C18:1) [periplasm] + 2.4e-05 Co2+ [cytosol] + 0.004952 Calcium [cytosol] + 0.28742 L-Arginine [cytosol] + 0.009618 phosphatidylethanolamine (dihexadec-9enoyl, n-C16:1) [cytosol] + 0.005707 Phosphatidylglycerol (dihexadecanoyl, n-C16:0) [cytosol] + 0.000223 chorismate [cytosol] + 2e-06 Biotin [cytosol] + 0.001787 Nicotinamide adenine dinucleotide [cytosol] + 0.000223 Heme O [cytosol] + 0.055234 L-Tryptophan [cytosol] + 0.000223 5,6,7,8-Tetrahydrofolate [cytosol] + 0.595297 Glycine [cytosol] + 0.000223 Ubiquinol-8 [cytosol] + 0.001961 Phosphatidylglycerol (dioctadec-11-enoyl, n-C18:1) [periplasm] + 0.006744 Spermidine [cytosol] + 0.000223 Protoheme [cytosol] + 0.001345 two linked disacharide tripeptide murein units (uncrosslinked, middle of chain) [periplasm] + 0.025612 dGTP [cytosol] + 0.333448 L-Lysine [cytosol] + 0.255712 L-Glutamate [cytosol] + 0.214798 L-Proline [cytosol] + 0.000168 Coenzyme A [cytosol] + 0.180021 L-Phenylalanine [cytosol] + 0.031798 phosphatidylethanolamine (dihexadecanoyl, n-C16:0) [periplasm] + 0.000116 bis-molybdopterin guanine dinucleotide [cytosol] + 7e-06 molybdopterin cytosine dinucleotide [cytosol] + 48.7529 H2O [cytosol] + 0.000223 Riboflavin [cytosol] + 0.002944 cardiolipin (tetrahexadecanoyl, n-C16:0) [periplasm] + 0.000223 S-Adenosyl-L-methionine [cytosol] + 0.000307 nickel [cytosol] + 0.024732 phosphatidylethanolamine (dihexadec-9enoyl, n-C16:1) [periplasm] + 0.024805 dTTP [cytosol] + 0.282306 L-Isoleucine [cytosol] + 0.129799 CTP [cytosol] + 0.003805 Phosphatidylglycerol (dihexadec-9-enoyl, n-C16:1) [periplasm] + 0.154187 Glycogen [cytosol] + 0.024805 dATP [cytosol] + 0.234232 L-Asparagine [cytosol] + 7e-06 Molybdate [cytosol] + 0.149336 L-Methionine [cytosol] + 0.000112 Nicotinamide adenine dinucleotide phosphate [cytosol] + 4.5e-05 Nicotinamide adenine dinucleotide - reduced [cytosol] + 0.000223 Siroheme [cytosol] + 0.000324 Zinc [cytosol] + 0.00118 cardiolipin (tetraoctadec-11-enoyl, n-C18:1) [periplasm] + 54.12 ATP [cytosol] + 0.00229 cardiolipin (tetrahexadec-9-enoyl, n-C16:1) [periplasm] + 0.000279 Acetyl-CoA [cytosol] + 0.255712 L-Glutamine [cytosol] => 53.95 H+ [cytosol] + 53.9459 Phosphate [cytosol] + 53.95 ADP [cytosol] + 0.749831 Diphosphate [cytosol]

Biomass reaction Ec_biomass_iJO1366_core_53p95M: 5.5e-05 Undecaprenyl diphosphate [cytosol] + 0.215792 L-Serine [cytosol] + 2.6e-05 [2Fe-2S] iron-sulfur cluster [cytosol] + 0.137896 L-Tyrosine [cytosol] + 0.013894 two disacharide linked murein units, pentapeptide crosslinked tetrapeptide (A2pm->D-ala) (middle of chain) [periplasm] + 0.00026 [4Fe-4S] iron-sulfur cluster [cytosol] + 0.019456 KDO(2)-lipid IV(A) [extracellular] + 0.215096 GTP [cytosol] + 0.133508 CTP [cytosol] + 0.004338 Sulfate [cytosol] + 0.450531 L-Leucine [cytosol] + 0.144104 UTP [cytosol] + 0.195193 potassium [cytosol] + 0.09158 L-Cysteine [cytosol] + 0.000223 Pyridoxal 5'-phosphate [cytosol] + 0.000223 5,10-Methylenetetrahydrofolate [cytosol] + 0.241055 L-Aspartate [cytosol] + 0.027017 dCTP [cytosol] + 0.013013 Ammonium [cytosol] + 0.000709 Cu2+ [cytosol] + 0.007808 Fe3+ [cytosol] + 0.017868 phosphatidylethanolamine (dihexadecanoyl, n-C16:0) [cytosol] + 0.094738 L-Histidine [cytosol] + 0.006715 Fe2+ [cytosol] + 0.000223 10-Formyltetrahydrofolate [cytosol] + 0.253687 L-Threonine [cytosol] + 0.005205 Chloride [cytosol] + 0.000223 Thiamine diphosphate [cytosol] + 0.000691 Mn2+ [cytosol] + 0.000223 Flavin adenine dinucleotide oxidized [cytosol] + 2.5e-05 Co2+ [cytosol] + 0.005205 Calcium [cytosol] + 0.008675 magnesium [cytosol] + 0.295792 L-Arginine [cytosol] + 0.054154 phosphatidylethanolamine (dihexadec-9enoyl, n-C16:1) [cytosol] + 2e-06 Biotin [cytosol] + 0.001831 Nicotinamide adenine dinucleotide [cytosol] + 0.153686 L-Methionine [cytosol] + 0.056843 L-Tryptophan [cytosol] + 0.000223 5,6,7,8-Tetrahydrofolate [cytosol] + 0.612638 Glycine [cytosol] + 0.000223 2-Octaprenyl-6-hydroxyphenol [cytosol] + 0.027017 dGTP [cytosol] + 0.343161 L-Lysine [cytosol] + 0.26316 L-Glutamate [cytosol] + 0.221055 L-Proline [cytosol] + 0.000576 Coenzyme A [cytosol] + 0.185265 L-Phenylalanine [cytosol] + 0.423162 L-Valine [cytosol] + 0.045946 phosphatidylethanolamine (dihexadecanoyl, n-C16:0) [periplasm] + 0.000122 bis-molybdopterin guanine dinucleotide [cytosol] + 48.6015 H2O [cytosol] + 0.000223 Riboflavin [cytosol] + 0.513689 L-Alanine [cytosol] + 0.000223 S-Adenosyl-L-methionine [cytosol] + 0.000323 nickel [cytosol] + 54.1248 ATP [cytosol] + 0.02106 phosphatidylethanolamine (dihexadec-9enoyl, n-C16:1) [periplasm] + 0.026166 dTTP [cytosol] + 0.290529 L-Isoleucine [cytosol] + 0.026166 dATP [cytosol] + 0.000223 Protoheme [cytosol] + 0.241055 L-Asparagine [cytosol] + 7e-06 Molybdate [cytosol] + 0.000447 Nicotinamide adenine dinucleotide phosphate [cytosol] + 0.000223 Siroheme [cytosol] + 0.000341 Zinc [cytosol] + 0.26316 L-Glutamine [cytosol] => 53.95 H+ [cytosol] + 0.773903 Diphosphate [cytosol] + 53.9457 Phosphate [cytosol] + 53.95 ADP [cytosol]